Valine, leucine and isoleucine degradation in Limosilactobacillus reuteri
Subsystem of Lactobacillus reuteri strain 480_44 (Tjmoutinho/Lactobacillus), a genome-scale metabolic model of Limosilactobacillus reuteri. It holds 6 reactions and 2 genes.
The model file names no subsystems; reactions are grouped by the subsystem or pathway that their identifiers have in BiGG, VMH, KEGG or MetaCyc, so a group may be only a fragment of its pathway.

1. (2S,3S)-3-hydroxy-2-methylbutanoyl-CoA:NAD+ oxidoreductase (rxn02933_c), EC 1.1.1.178, 1.1.1.35
   NAD + 2-methyl-3-hydroxy-butyryl-CoA ⇌ NADH + H+ + 2-Methylacetoacetyl-CoA  (cytosol)
   Genes: 1598_._259_._peg_._1183 or 1598_._259_._peg_._1183

2. acetyl-CoA:propanoyl-CoA 2-C-acetyltransferase (rxn00676_c), EC 2.3.1.16, 2.3.1.9
   Acetyl-CoA + Propionyl-CoA ⇌ CoA + 2-Methylacetoacetyl-CoA  (cytosol)
   Genes: 1598_._259_._peg_._812

3. (S)-3-Hydroxy-3-methylglutaryl-CoA hydro-lyase (trans-3-methylglutaconyl-CoA-forming) (rxn01504_c), EC 4.2.1.18
   HMG-CoA → H2O + 3-Methylglutaconyl-CoA  (cytosol)

4. 3-Methylcrotonoyl-CoA:carbon-dioxide ligase (ADP-forming) (rxn02889_c), EC 6.4.1.4
   ADP + Phosphate + H+ + 3-Methylglutaconyl-CoA → ATP + H2CO3 + Dimethylacryloyl-CoA  (cytosol)

5. (2S,3S)-3-Hydroxy-2-methylbutanoyl-CoA hydro-liase (rxn02934_c), EC 4.2.1.17
   2-methyl-3-hydroxy-butyryl-CoA → H2O + Tiglyl-CoA  (cytosol)

6. L-Isoleucine:2-oxoglutarate aminotransferase (rxn01575_c), EC 2.6.1.42
   2-Oxoglutarate + L-Isoleucine → L-Glutamate + 3MOP  (cytosol)

Genes: 1598_._259_._peg_._1183, 1598_._259_._peg_._812